EMBL GEMs Campylobacter curvus 525 92: Tyrosine, Tryptophan, and Phenylalanine Metabolism
Organism: Campylobacter curvus 525 92
19 reactions and 19 genes.
The model file names no subsystems; reactions are grouped by the subsystem or pathway that their identifiers have in BiGG, VMH, KEGG or MetaCyc, so a group may be only a fragment of its pathway.

1. 3-deoxy-D-arabino-heptulosonate 7-phosphate synthetase (DDPA), EC 2.5.1.54
   D-Erythrose 4-phosphate + H2O + Phosphoenolpyruvate => 2-Dehydro-3-deoxy-D-arabino-heptonate 7-phosphate + Phosphate  (cytosol)
   Genes: WP_041743304.1

2. 3-dehydroquinate synthase (DHQS), EC 4.2.3.4
   2-Dehydro-3-deoxy-D-arabino-heptonate 7-phosphate => 3-Dehydroquinate + Phosphate  (cytosol)
   Genes: WP_011992275.1

3. 3-dehydroquinate dehydratase, irreversible (DHQTi), EC 4.2.1.10
   3-Dehydroquinate => 3-Dehydroshikimate + H2O  (cytosol)
   Genes: WP_009649297.1

4. Shikimate dehydrogenase (SHK3Dr), EC 1.1.1.282
   3-Dehydroshikimate + H+ + NADPH <=> NADP+ + Shikimate  (cytosol)
   Genes: WP_009650183.1

5. Shikimate kinase (SHKK), EC 2.7.1.71
   ATP + Shikimate => ADP + H+ + Shikimate 5-phosphate  (cytosol)
   Genes: WP_009651060.1

6. 3-phosphoshikimate 1-carboxyvinyltransferase (PSCVT), EC 2.5.1.19
   Phosphoenolpyruvate + Shikimate 5-phosphate <=> 5-O-(1-Carboxyvinyl)-3-phosphoshikimate + Phosphate  (cytosol)
   Genes: WP_011992030.1

7. Chorismate synthase (CHORS), EC 4.2.3.5
   5-O-(1-Carboxyvinyl)-3-phosphoshikimate => Chorismate + Phosphate  (cytosol)
   Genes: WP_009649556.1

8. Anthranilate synthase (ANS), EC 4.1.3.27
   Chorismate + L-Glutamine => Anthranilate + L-Glutamate + H+ + Pyruvate  (cytosol)
   Genes: WP_011992660.1 or WP_011992661.1

9. Anthranilate phosphoribosyltransferase (ANPRT), EC 2.4.2.18
   Anthranilate + 5-Phospho-alpha-D-ribose 1-diphosphate => Diphosphate + N-(5-Phospho-D-ribosyl)anthranilate  (cytosol)
   Genes: WP_011992660.1 or WP_011992661.1

10. Phosphoribosylanthranilate isomerase (irreversible) (PRAIi), EC 5.3.1.24
   N-(5-Phospho-D-ribosyl)anthranilate => 1-(2-Carboxyphenylamino)-1-deoxy-D-ribulose 5-phosphate  (cytosol)
   Genes: WP_011992659.1

11. Indole-3-glycerol-phosphate synthase (IGPS), EC 4.1.1.48
   1-(2-Carboxyphenylamino)-1-deoxy-D-ribulose 5-phosphate + H+ => C'-(3-Indolyl)-glycerol 3-phosphate + CO2 + H2O  (cytosol)
   Genes: WP_009651501.1 or WP_011992659.1

12. Tryptophan synthase (indoleglycerol phosphate) (TRPS1), EC 4.2.1.20
   C'-(3-Indolyl)-glycerol 3-phosphate + L-Serine => Glyceraldehyde 3-phosphate + H2O + L-Tryptophan  (cytosol)
   Genes: WP_011992657.1 and WP_041743487.1

13. Tryptophan synthase (indoleglycerol phosphate) (TRPS3), EC 4.2.1.20
   C'-(3-Indolyl)-glycerol 3-phosphate => Glyceraldehyde 3-phosphate + Indole  (cytosol)
   Genes: WP_011992657.1

14. Tryptophan synthase (indole) (TRPS2), EC 4.2.1.20
   Indole + L-Serine => H2O + L-Tryptophan  (cytosol)
   Genes: WP_041743487.1

15. Phenylalanine transaminase (PHETA1), EC 2.6.1.9
   2-Oxoglutarate + L-Phenylalanine <=> L-Glutamate + Phenylpyruvate  (cytosol)
   Genes: WP_009650382.1 or WP_011991775.1 or WP_011991917.1 or WP_011992672.1

16. Tyrosine transaminase (TYRTA), EC 2.6.1.1, 2.6.1.5, 2.6.1.57
   2-Oxoglutarate + L-Tyrosine <=> 3-(4-Hydroxyphenyl)pyruvate + L-Glutamate  (cytosol)
   Genes: WP_009650382.1 or WP_011991917.1 or WP_011992672.1

17. Chorismate mutase (CHORM), EC 5.4.99.5
   Chorismate => Prephenate  (cytosol)
   Genes: WP_011992673.1

18. Prephenate dehydrogenase (PPND), EC 1.3.1.12
   NAD+ + Prephenate => 3-(4-Hydroxyphenyl)pyruvate + CO2 + NADH  (cytosol)
   Genes: WP_009649358.1

19. Prephenate dehydratase (PPNDH), EC 4.2.1.91
   H+ + Prephenate => CO2 + H2O + Phenylpyruvate  (cytosol)
   Genes: WP_011992673.1